Carbon fixation pathways in prokaryotes - Leptospira biflexa serovar Patoc Patoc 1 (Ames)
KEGG pathway lbf00720
Organism: Leptospira biflexa serovar Patoc Patoc 1 (Ames) (Prokaryotes > Bacteria > Spirochaetota > Leptospira)
Derived from the reference map by orthology, which does not show that the pathway is active here.
Class: Metabolism > Energy metabolism

Reactions
- (R)-Methylmalonyl-CoA <=> Succinyl-CoA (R00833, EC 5.4.99.2). Catalysed by methylmalonyl-CoA mutase: LBF_4091, sbm (LBF_4092).
- Succinate <=> Fumarate. Quinone + Succinate <=> Hydroquinone + Fumarate (R02164, EC 1.3.5.1). Catalysed by succinate dehydrogenase flavoprotein subunit: sdhA (LBF_1646), sdhA-1 (LBF_3026); succinate dehydrogenase iron-sulfur subunit: sdhB (LBF_1647); succinate dehydrogenase cytochrome b subunit: LBF_1645.
- Fumarate <=> (S)-Malate. (S)-Malate <=> Fumarate + H2O (R01082, EC 4.2.1.2). Catalysed by fumarate hydratase, class I: fumAB (LBF_3027); fumarate hydratase, class II: fumC (LBF_3021).
- L-erythro-3-Methylmalyl-CoA => 2-Methylfumaryl-CoA. L-erythro-3-Methylmalyl-CoA <=> 2-Methylfumaryl-CoA + H2O (R05076, EC 4.2.1.148). Catalysed by 2-methylfumaryl-CoA hydratase: maoC (LBF_0760).
- Acetoacetyl-CoA => Acetyl-CoA. 2 Acetyl-CoA <=> CoA + Acetoacetyl-CoA (R00238, EC 2.3.1.9). Catalysed by acetyl-CoA C-acetyltransferase: paaJ-5 (LBF_0577), paaJ-2 (LBF_3287).
- Oxaloacetate => (S)-Malate. (S)-Malate + NAD+ <=> Oxaloacetate + NADH + H+ (R00342, EC 1.1.1.37). Catalysed by malate dehydrogenase: mdh (LBF_1102).
- Succinate => Succinyl-CoA. ATP + Succinate + CoA <=> ADP + Orthophosphate + Succinyl-CoA (R00405, EC 6.2.1.5). Catalysed by succinyl-CoA synthetase alpha subunit: sucD (LBF_2004); succinyl-CoA synthetase beta subunit: sucC (LBF_2003).
- 2-Oxoglutarate => Isocitrate. Isocitrate + NADP+ <=> 2-Oxoglutarate + CO2 + NADPH + H+ (R00267, EC 1.1.1.42). Catalysed by isocitrate dehydrogenase: icdA (LBF_2792).
- Isocitrate => cis-Aconitate. Isocitrate <=> cis-Aconitate + H2O (R01900, EC 4.2.1.3). Catalysed by aconitate hydratase: acnA (LBF_4237).
- cis-Aconitate => Citrate. Citrate <=> cis-Aconitate + H2O (R01325, EC 4.2.1.3). Catalysed by aconitate hydratase: acnA.
- 10-Formyltetrahydrofolate => 5,10-Methenyltetrahydrofolate. 5,10-Methenyltetrahydrofolate + H2O <=> 10-Formyltetrahydrofolate + H+ (R01655, EC 3.5.4.9). Catalysed by methylenetetrahydrofolate dehydrogenase (NADP+) / methenyltetrahydrofolate cyclohydrolase: folD (LBF_1670).
- 5,10-Methenyltetrahydrofolate => 5,10-Methylenetetrahydrofolate. 5,10-Methylenetetrahydrofolate + NADP+ <=> 5,10-Methenyltetrahydrofolate + NADPH (R01220, EC 1.5.1.5). Catalysed by methylenetetrahydrofolate dehydrogenase (NADP+) / methenyltetrahydrofolate cyclohydrolase: folD.
- 5,10-Methylenetetrahydrofolate => 5-Methyltetrahydrofolate. 5-Methyltetrahydrofolate + NAD+ <=> 5,10-Methylenetetrahydrofolate + NADH + H+ (R07168, EC 1.5.1.54). Catalysed by methylenetetrahydrofolate reductase (NADH): metF (LBF_3162).
- Acetate => Acetyl-CoA. ATP + Acetate + CoA <=> AMP + Diphosphate + Acetyl-CoA (R00235, EC 6.2.1.1). Catalysed by acetyl-CoA synthetase: acsA (LBF_3332).
